One subsystem of NL_bin_36_pep (JianfengLiu1/Biohydrogen_GEMs_iMeta), a genome-scale metabolic model of an organism or community that the file does not name: 3 reactions and 3 genes.
The model file names no subsystems; reactions are grouped by the subsystem or pathway that their identifiers have in BiGG, VMH, KEGG or MetaCyc, so a group may be only a fragment of its pathway.

1. Menaquinone:FAD oxidoreductase
   FADH2 + Menaquinone 8 → FAD + Menaquinol 8  (cytosol)
   Genes: NL_bin_36_GM000091
   MetaNetX MNXR99213

2. Hydrogenase (menaquinone8: 2 protons)
   Hydrogen [cytosol] + 2 H+ [cytosol] + Menaquinone 8 [cytosol] → 2 H+ [extracellular space] + Menaquinol 8 [cytosol]
   Genes: NL_bin_36_GM001184 and NL_bin_36_GM001185
   Rhea 29051, 29052; MetaNetX MNXR100754

3. Sulfide dehydrogenase, EC 1.8.1.18
   H+ + NADPH + Sulfur → Hydrogen sulfide + NADP+  (cytosol)
   Rhea http://identifiers.org/rhea/36595,http://identifiers.org/rhea/36596,http://identifiers.org/rhea/36597,http://identifiers.org/rhea/36598

Genes: NL_bin_36_GM000091, NL_bin_36_GM001184, NL_bin_36_GM001185

Subsystem: Energy Metabolism